Histidine metabolism in Clostridium clostridioforme CM201
Subsystem of AGORA2 Clostridium clostridioforme CM201, a genome-scale metabolic model of Clostridium clostridioforme CM201, version 2.01. It holds 11 reactions and 11 genes.

- ATP + 5-Phospho-alpha-D-ribose 1-diphosphate => Diphosphate + 1-(5-Phosphoribosyl)-ATP in the cytosol. ATP phosphoribosyltransferase (EC 2.4.2.17), encoded by 999410.3.3364_2.peg or 999410.3.3365_1.peg.
- H2O + 1-(5-Phosphoribosyl)-ATP => H+ + Diphosphate + 1-(5-Phosphoribosyl)-AMP in the cytosol. phosphoribosyl-ATP pyrophosphatase (EC 3.6.1.31), encoded by 999410.3.3371_5_4.peg.
- H2O + 1-(5-Phosphoribosyl)-AMP => 1-(5-Phosphoribosyl)-5-[(5-phosphoribosylamino)methylideneamino]imidazole-4-carboxamide in the cytosol. phosphoribosyl-AMP cyclohydrolase (EC 3.5.4.19), encoded by 999410.3.3371_5_4.peg.
- 1-(5-Phosphoribosyl)-5-[(5-phosphoribosylamino)methylideneamino]imidazole-4-carboxamide <=> 5-[(5-phospho-1-deoxyribulos-1-ylamino)methylideneamino]-1-(5-phosphoribosyl)imidazole-4-carboxamide in the cytosol. 1-(5-phosphoribosyl)-5-[(5-phosphoribosylamino)methylideneamino)imidazole-4-carboxamide isomerase (EC 5.3.1.16), encoded by 999410.3.3370_6.peg.
- L-glutamine + 5-[(5-phospho-1-deoxyribulos-1-ylamino)methylideneamino]-1-(5-phosphoribosyl)imidazole-4-carboxamide => 5-Amino-1-(5-Phospho-D-ribosyl)imidazole-4-carboxamide + D-erythro-1-(Imidazol-4-yl)glycerol 3-phosphate + L-glutamate + H+ in the cytosol. Imidazole-glycerol-3-phosphate synthase (EC 2.4.2.-), encoded by 999410.3.5028_7.peg.
- D-erythro-1-(Imidazol-4-yl)glycerol 3-phosphate => H2O + 3-(Imidazol-4-yl)-2-oxopropyl phosphate in the cytosol. imidazoleglycerol-phosphate dehydratase (EC 4.2.1.19), encoded by 999410.3.3367_8.peg.
- 2-Oxoglutarate + L-Histidinol phosphate <=> L-glutamate + 3-(Imidazol-4-yl)-2-oxopropyl phosphate in the cytosol. Histidinol-phosphate aminotransferase (EC 2.6.1.9), encoded by 999410.3.4401_9.peg.
- H2O + L-Histidinol phosphate => L-Histidinol + phosphate in the cytosol. histidinol-phosphatase (EC 3.1.3.15), encoded by 999410.3.1019_11.peg or 999410.3.5587_11.peg.
- H2O + L-Histidinol + 2 NAD+ => 3 H+ + L-histidine + 2 NADH in the cytosol. histidinol dehydrogenase (EC 1.1.1.23), encoded by 999410.3.3366_15.peg.
- L-Histidinol + NAD+ <=> H+ + L-Histidinal + NADH in the cytosol. L-histidinol:NAD+ oxidoreductase, encoded by g.32465.CDS.3385 or g.32465.CDS.3385.
- H2O + L-Histidinal + NAD+ => 2 H+ + L-histidine + NADH in the cytosol. L-histidinal:NAD+ oxidoreductase, encoded by g.32465.CDS.3385 or g.32465.CDS.3385.

Genes: 999410.3.3364_2.peg, 999410.3.3365_1.peg, 999410.3.3366_15.peg, g.32465.CDS.3385, 999410.3.1019_11.peg, 999410.3.5587_11.peg, 999410.3.4401_9.peg, 999410.3.5028_7.peg, 999410.3.3367_8.peg, 999410.3.3371_5_4.peg, 999410.3.3370_6.peg